# Aminobenzoate degradation - Alteromonas stellipolaris LMG 21861
KEGG pathway asq00627
Organism: Alteromonas stellipolaris LMG 21861 (Prokaryotes > Bacteria > other Gammaproteobacteria > Alteromonas)
Derived from the reference map by orthology, which does not show that the pathway is active here.
Class: Metabolism > Xenobiotics biodegradation and metabolism

## Reactions
  Phenol => 4-Hydroxybenzoate. 4-Hydroxybenzoate <=> Phenol + CO2 (R01238, EC 4.1.1.61). Catalysed by flavin prenyltransferase: AVL57_02300.
  Benzamide => Benzoate. Benzamide + H2O <=> Benzoate + Ammonia (R05590, EC 3.5.1.4). Catalysed by amidase: AVL57_08630, AVL57_20195.
